A KEGG organism pathway
Organism: Actomonas aquatica (Prokaryotes > Bacteria > Verrucomicrobiota > Actomonas)
Projected from a reference pathway through KEGG orthologs, so not all of it need apply to this organism.
Only part of this genome's gene assignments is listed here. (part 2 of 6)

Reaction sequence 10
8) dUDP <=> dUTP. ATP + dUDP <=> ADP + dUTP (R02331, EC 2.7.4.6). Catalysed by nucleoside-diphosphate kinase: ndk.

Reaction sequence 11 (genes listed for only part of it)
1) Oxaloacetate + Acetyl-CoA <=> Citrate. Reaction R00351.
2) Citrate <=> Isocitrate. Citrate <=> cis-Aconitate + H2O (R01325, EC 4.2.1.3). Catalysed by aconitate hydratase A / 2-methylisocitrate dehydratase: K1X11_023125. Then: Isocitrate <=> cis-Aconitate + H2O (R01900, EC 4.2.1.3). Catalysed by aconitate hydratase A / 2-methylisocitrate dehydratase: K1X11_023125. Alternatively: Citrate <=> Isocitrate (R01324, EC 4.2.1.3). Catalysed by aconitate hydratase A / 2-methylisocitrate dehydratase: K1X11_023125.
3) Isocitrate <=> 2-Oxoglutarate. Isocitrate + NADP+ <=> Oxalosuccinate + NADPH + H+ (R01899, EC 1.1.1.42). Catalysed by isocitrate dehydrogenase: K1X11_001080. Then: Oxalosuccinate <=> 2-Oxoglutarate + CO2 (R00268, EC 1.1.1.42). Catalysed by isocitrate dehydrogenase: K1X11_001080. Alternatively: Isocitrate + NADP+ <=> 2-Oxoglutarate + CO2 + NADPH + H+ (R00267, EC 1.1.1.42). Catalysed by isocitrate dehydrogenase: K1X11_001080.

Reaction sequence 12
1) 2-Oxoglutarate + Enzyme N6-(lipoyl)lysine => [Dihydrolipoyllysine-residue succinyltransferase] S-succinyldihydrolipoyllysine. 2-Oxoglutarate + Thiamin diphosphate <=> 3-Carboxy-1-hydroxypropyl-ThPP + CO2 (R00621, EC 1.2.4.2). Catalysed by 2-oxoglutarate dehydrogenase E1 component: K1X11_008655. Then: 3-Carboxy-1-hydroxypropyl-ThPP + Enzyme N6-(lipoyl)lysine <=> [Dihydrolipoyllysine-residue succinyltransferase] S-succinyldihydrolipoyllysine + Thiamin diphosphate (R03316, EC 1.2.4.2). Catalysed by 2-oxoglutarate dehydrogenase E1 component: K1X11_008655. Alternatively: 2-Oxoglutarate + Enzyme N6-(lipoyl)lysine <=> [Dihydrolipoyllysine-residue succinyltransferase] S-succinyldihydrolipoyllysine + CO2 (R01700, EC 1.2.4.2). Catalysed by 2-oxoglutarate dehydrogenase E1 component: K1X11_008655.
2) [Dihydrolipoyllysine-residue succinyltransferase] S-succinyldihydrolipoyllysine => Succinyl-CoA + Enzyme N6-(dihydrolipoyl)lysine. Succinyl-CoA + Enzyme N6-(dihydrolipoyl)lysine <=> CoA + [Dihydrolipoyllysine-residue succinyltransferase] S-succinyldihydrolipoyllysine (R02570, EC 2.3.1.61). Catalysed by 2-oxoglutarate dehydrogenase E2 component (dihydrolipoamide succinyltransferase): odhB (K1X11_008660).
3) Enzyme N6-(dihydrolipoyl)lysine <=> Enzyme N6-(lipoyl)lysine. Enzyme N6-(dihydrolipoyl)lysine + NAD+ <=> Enzyme N6-(lipoyl)lysine + NADH + H+ (R07618, EC 1.8.1.4). Catalysed by dihydrolipoyl dehydrogenase: lpdA (K1X11_004460), lpdA (K1X11_008665).
- Alternative to steps 1-2: 2-Oxoglutarate <=> Succinyl-CoA. 2 Reduced ferredoxin + Succinyl-CoA + CO2 + 2 H+ <=> 2 Oxidized ferredoxin + 2-Oxoglutarate + CoA (R01197, EC 1.2.7.11, 1.2.7.3). Catalysed by 2-oxoglutarate/2-oxoacid ferredoxin oxidoreductase subunit alpha: K1X11_020620; 2-oxoglutarate/2-oxoacid ferredoxin oxidoreductase subunit beta: K1X11_020615.
4) Succinyl-CoA <=> Succinate. ATP + Succinate + CoA <=> ADP + Orthophosphate + Succinyl-CoA (R00405, EC 6.2.1.5). Catalysed by succinyl-CoA synthetase alpha subunit: sucD (K1X11_007395); succinyl-CoA synthetase beta subunit: sucC (K1X11_007390).
5) Succinate <=> Fumarate. Quinone + Succinate <=> Hydroquinone + Fumarate (R02164, EC 1.3.5.1). Catalysed by succinate dehydrogenase flavoprotein subunit: K1X11_010045; succinate dehydrogenase iron-sulfur subunit: K1X11_010040; succinate dehydrogenase cytochrome b subunit: K1X11_010050.
6) Fumarate <=> (S)-Malate. (S)-Malate <=> Fumarate + H2O (R01082, EC 4.2.1.2). Catalysed by fumarate hydratase, class I: K1X11_018505; fumarate hydratase, class II: fumC (K1X11_018510).
7) (S)-Malate <=> Oxaloacetate. (S)-Malate + NAD+ <=> Oxaloacetate + NADH + H+ (R00342, EC 1.1.1.37). Catalysed by malate dehydrogenase: K1X11_016900.

Reaction sequence 13
1) L-Glutamate <=> N-Acetyl-L-glutamate. Acetyl-CoA + L-Glutamate <=> CoA + N-Acetyl-L-glutamate (R00259, EC 2.3.1.1). Catalysed by glutamate N-acetyltransferase / amino-acid N-acetyltransferase: K1X11_010175; amino-acid N-acetyltransferase: argA (K1X11_004020).
2) N-Acetyl-L-glutamate <=> N-Acetyl-L-glutamate 5-phosphate. ATP + N-Acetyl-L-glutamate <=> ADP + N-Acetyl-L-glutamate 5-phosphate (R02649, EC 2.7.2.8). Catalysed by acetylglutamate kinase: argB (K1X11_010170).
3) N-Acetyl-L-glutamate 5-phosphate <=> N-Acetyl-L-glutamate 5-semialdehyde. N-Acetyl-L-glutamate 5-semialdehyde + Orthophosphate + NADP+ <=> N-Acetyl-L-glutamate 5-phosphate + NADPH + H+ (R03443, EC 1.2.1.38). Catalysed by N-acetyl-gamma-glutamyl-phosphate reductase: argC (K1X11_010520).
4) N-Acetyl-L-glutamate 5-semialdehyde <=> N-Acetylornithine. N-Acetylornithine + 2-Oxoglutarate <=> N-Acetyl-L-glutamate 5-semialdehyde + L-Glutamate (R02283, EC 2.6.1.11). Catalysed by acetylornithine/N-succinyldiaminopimelate aminotransferase: K1X11_010165.
5) N-Acetylornithine <=> L-Ornithine. N-Acetylornithine + L-Glutamate <=> L-Ornithine + N-Acetyl-L-glutamate (R02282, EC 2.3.1.35). Catalysed by glutamate N-acetyltransferase / amino-acid N-acetyltransferase: K1X11_010175.

Reaction sequence 14
1) IMP <=> Xanthosine 5'-phosphate. IMP + NAD+ + H2O <=> Xanthosine 5'-phosphate + NADH + H+ (R01130, EC 1.1.1.205). Catalysed by IMP dehydrogenase: K1X11_004295.
2) Xanthosine 5'-phosphate <=> GMP. ATP + Xanthosine 5'-phosphate + Ammonia <=> AMP + Diphosphate + GMP (R01230, EC 6.3.5.2). Catalysed by GMP synthase (glutamine-hydrolysing): guaA (K1X11_009515). Alternatively: ATP + Xanthosine 5'-phosphate + L-Glutamine + H2O <=> AMP + Diphosphate + GMP + L-Glutamate (R01231, EC 6.3.5.2). Catalysed by GMP synthase (glutamine-hydrolysing): guaA.
3) GMP <=> GDP. ATP + GMP <=> ADP + GDP (R00332, EC 2.7.4.8). Catalysed by guanylate kinase: K1X11_015290.
4) GDP <=> GTP. ATP + GDP <=> ADP + GTP (R00330, EC 2.7.4.6). Catalysed by nucleoside-diphosphate kinase: ndk.

Reaction sequence 15
1) UMP <=> UDP. ATP + UMP <=> ADP + UDP (R00158, EC 2.7.4.22). Catalysed by uridylate kinase: pyrH (K1X11_008460).
2) UDP <=> UTP. ATP + UDP <=> ADP + UTP (R00156, EC 2.7.4.6). Catalysed by nucleoside-diphosphate kinase: ndk.
3) UTP <=> CTP. ATP + UTP + Ammonia <=> ADP + Orthophosphate + CTP (R00571, EC 6.3.4.2). Catalysed by CTP synthase: K1X11_020025. Alternatively: ATP + UTP + L-Glutamine + H2O <=> ADP + Orthophosphate + CTP + L-Glutamate (R00573, EC 6.3.4.2). Catalysed by CTP synthase: K1X11_020025.
4) CTP <=> CDP. ATP + CDP <=> ADP + CTP (R00570, EC 2.7.4.6). Catalysed by nucleoside-diphosphate kinase: ndk.

Reaction sequence 16 (genes listed for only part of it)
1) Cob(II)yrinate a,c diamide <=> Adenosyl cobyrinate a,c diamide. 2 ATP + 2 Cob(II)yrinate a,c diamide + [Reduced NADPH---hemoprotein reductase] <=> 2 Triphosphate + 2 Adenosyl cobyrinate a,c diamide + [Oxidized NADPH---hemoprotein reductase] (R12184, EC 2.5.1.17). Catalysed by cob(I)alamin adenosyltransferase: cobO (K1X11_009935).
2) Adenosyl cobyrinate a,c diamide <=> Adenosyl cobyrinate hexaamide. Reaction R05225.
3) Adenosyl cobyrinate hexaamide <=> Adenosyl cobinamide. ATP + Adenosyl cobyrinate hexaamide + (R)-1-Aminopropan-2-ol <=> ADP + Orthophosphate + Adenosyl cobinamide (R07302, EC 6.3.1.10). Catalysed by adenosylcobinamide-phosphate synthase: cbiB (K1X11_009920).
4) Adenosyl cobinamide <=> Adenosyl cobinamide phosphate. Reaction R05221 or R06558.
- Alternative to steps 3-4: Adenosyl cobyrinate hexaamide <=> Adenosyl cobinamide phosphate. Adenosyl cobyrinate hexaamide + D-1-Aminopropan-2-ol O-phosphate + ATP <=> Adenosyl cobinamide phosphate + ADP + Orthophosphate (R06529, EC 6.3.1.10). Catalysed by adenosylcobinamide-phosphate synthase: cbiB.
5) Adenosyl cobinamide phosphate <=> Adenosine-GDP-cobinamide. Reaction R05222.
6) New starting compound: Dimethylbenzimidazole <=> N1-(5-Phospho-alpha-D-ribosyl)-5,6-dimethylbenzimidazole. Nicotinate D-ribonucleotide + Dimethylbenzimidazole <=> Nicotinate + N1-(5-Phospho-alpha-D-ribosyl)-5,6-dimethylbenzimidazole + H+ (R04148, EC 2.4.2.21). Catalysed by nicotinate-nucleotide--dimethylbenzimidazole phosphoribosyltransferase: cobT (K1X11_009905).
7) N1-(5-Phospho-alpha-D-ribosyl)-5,6-dimethylbenzimidazole <=> alpha-Ribazole. Reaction R04594.
8) Adenosine-GDP-cobinamide + alpha-Ribazole <=> Cobamide coenzyme. Cobamide coenzyme + GMP <=> Adenosine-GDP-cobinamide + alpha-Ribazole (R05223, EC 2.7.8.26). Catalysed by adenosylcobinamide-GDP ribazoletransferase: cobS (K1X11_009900).

Reaction sequence 17 (genes listed for only part of it)
1) Chorismate <=> Anthranilate. Chorismate + Ammonia <=> Anthranilate + Pyruvate + H2O (R00985, EC 4.1.3.27). Catalysed by anthranilate synthase component I: trpE (K1X11_023265); anthranilate synthase component II: K1X11_009425. Alternatively: Chorismate + L-Glutamine <=> Anthranilate + Pyruvate + L-Glutamate (R00986, EC 4.1.3.27). Catalysed by anthranilate synthase component I: trpE; anthranilate synthase component II: K1X11_009425.
2) Anthranilate <=> N-(5-Phospho-D-ribosyl)anthranilate. N-(5-Phospho-D-ribosyl)anthranilate + Diphosphate <=> Anthranilate + 5-Phospho-alpha-D-ribose 1-diphosphate (R01073, EC 2.4.2.18). Catalysed by anthranilate phosphoribosyltransferase: trpD (K1X11_000845).
3) N-(5-Phospho-D-ribosyl)anthranilate <=> 1-(2-Carboxyphenylamino)-1-deoxy-D-ribulose 5-phosphate. Reaction R03509.
4) 1-(2-Carboxyphenylamino)-1-deoxy-D-ribulose 5-phosphate <=> Indoleglycerol phosphate. Reaction R03508.
5) Indoleglycerol phosphate <=> L-Tryptophan. L-Serine + Indoleglycerol phosphate <=> L-Tryptophan + D-Glyceraldehyde 3-phosphate + H2O (R02722, EC 4.2.1.20). Catalysed by tryptophan synthase alpha chain: trpA (K1X11_006905); tryptophan synthase beta chain: trpB (K1X11_005565), trpB (K1X11_007465).

Reaction sequence 18
1) IMP <=> N6-(1,2-Dicarboxyethyl)-AMP. GTP + IMP + L-Aspartate <=> GDP + Orthophosphate + N6-(1,2-Dicarboxyethyl)-AMP (R01135, EC 6.3.4.4). Catalysed by adenylosuccinate synthase: K1X11_004300.
2) N6-(1,2-Dicarboxyethyl)-AMP <=> AMP. N6-(1,2-Dicarboxyethyl)-AMP <=> Fumarate + AMP (R01083, EC 4.3.2.2). Catalysed by adenylosuccinate lyase: purB.
3) AMP <=> ADP. ATP + AMP <=> 2 ADP (R00127, EC 2.7.4.3). Catalysed by adenylate kinase: K1X11_009550.
4) ADP <=> ATP. ATP + NDP <=> ADP + Nucleoside triphosphate (R00331, EC 2.7.4.6). Catalysed by nucleoside-diphosphate kinase: ndk.

Reaction sequence 19 (genes listed for only part of it)
1) L-Valine <=> 3-Methyl-2-oxobutanoic acid. Reaction R01214 (ilvE, K1X11_004350, K1X11_015720), as in step 5 of reaction sequence 3.
2) 3-Methyl-2-oxobutanoic acid <=> 2-Dehydropantoate. 5,10-Methylenetetrahydrofolate + 3-Methyl-2-oxobutanoic acid + H2O <=> Tetrahydrofolate + 2-Dehydropantoate (R01226, EC 2.1.2.11). Catalysed by 3-methyl-2-oxobutanoate hydroxymethyltransferase: panB (K1X11_020165).
3) 2-Dehydropantoate <=> (R)-Pantoate. Reaction R02472.
4) New starting compound: L-Aspartate <=> beta-Alanine. L-Aspartate <=> beta-Alanine + CO2 (R00489, EC 4.1.1.11). Catalysed by aspartate 1-decarboxylase: panD (K1X11_001200).
5) (R)-Pantoate + beta-Alanine <=> Pantothenate. ATP + (R)-Pantoate + beta-Alanine <=> AMP + Diphosphate + Pantothenate (R02473, EC 6.3.2.1). Catalysed by pantoate--beta-alanine ligase: panC (K1X11_011555).

Reaction sequence 20
1) Sulfate <=> Adenylyl sulfate. ATP + Sulfate <=> Diphosphate + Adenylyl sulfate (R00529, EC 2.7.7.4). Catalysed by sulfate adenylyltransferase subunit 1: cysN (K1X11_004225); sulfate adenylyltransferase subunit 2: cysD (K1X11_004215).
2) Adenylyl sulfate <=> 3'-Phosphoadenylyl sulfate. ATP + Adenylyl sulfate <=> ADP + 3'-Phosphoadenylyl sulfate (R00509, EC 2.7.1.25). Catalysed by adenylylsulfate kinase: cysC (K1X11_004235).
3) 3'-Phosphoadenylyl sulfate <=> Sulfite. Thioredoxin + 3'-Phosphoadenylyl sulfate <=> Thioredoxin disulfide + Sulfite + Adenosine 3',5'-bisphosphate (R02021, EC 1.8.4.8). Catalysed by phosphoadenosine phosphosulfate reductase: K1X11_007500.
4) Sulfite <=> Hydrogen sulfide. Hydrogen sulfide + 3 NADP+ + 3 H2O <=> Sulfite + 3 NADPH + 3 H+ (R00858, EC 1.8.1.2). Catalysed by sulfite reductase (NADPH) flavoprotein alpha-component: K1X11_006055, K1X11_006380; sulfite reductase (NADPH) hemoprotein beta-component: K1X11_001775.

Reaction sequence 21
1) Glycine + Lipoylprotein <=> [Protein]-S8-aminomethyldihydrolipoyllysine + CO2 (R03425, EC 1.4.4.2). Catalysed by glycine cleavage system P protein (glycine dehydrogenase): gcvP (K1X11_012540).
2) [Protein]-S8-aminomethyldihydrolipoyllysine + Tetrahydrofolate <=> Dihydrolipoylprotein + 5,10-Methylenetetrahydrofolate + Ammonia (R04125, EC 2.1.2.10). Catalysed by glycine cleavage system T protein (aminomethyltransferase): gcvT (K1X11_006630).
3) Dihydrolipoylprotein <=> Lipoylprotein. Dihydrolipoylprotein + NAD+ <=> Lipoylprotein + NADH + H+ (R03815, EC 1.8.1.4). Catalysed by dihydrolipoyl dehydrogenase: lpdA.
4) From the substrate of step 2: Glycine + Tetrahydrofolate <=> Ammonia + 5,10-Methylenetetrahydrofolate. Glycine + Tetrahydrofolate + NAD+ <=> 5,10-Methylenetetrahydrofolate + Ammonia + CO2 + NADH + H+ (R01221, EC 1.4.1.27). Catalysed by glycine cleavage system P protein (glycine dehydrogenase): gcvP; dihydrolipoyl dehydrogenase: lpdA; glycine cleavage system T protein (aminomethyltransferase): gcvT; glycine cleavage system H protein: gcvH (K1X11_006625).

Reaction sequence 22
1) 3-Methyl-2-oxobutanoic acid + Acetyl-CoA <=> alpha-Isopropylmalate. alpha-Isopropylmalate + CoA <=> Acetyl-CoA + 3-Methyl-2-oxobutanoic acid + H2O (R01213, EC 2.3.3.13). Catalysed by 2-isopropylmalate synthase: cimA (K1X11_004695), leuA (K1X11_007555).
2) alpha-Isopropylmalate => (2R,3S)-3-Isopropylmalate. alpha-Isopropylmalate <=> 2-Isopropylmaleate + H2O (R03968, EC 4.2.1.33). Catalysed by 3-isopropylmalate/(R)-2-methylmalate dehydratase large subunit: leuC (K1X11_000980); 3-isopropylmalate/(R)-2-methylmalate dehydratase small subunit: leuD (K1X11_000985). Then: (2R,3S)-3-Isopropylmalate <=> 2-Isopropylmaleate + H2O (R04001, EC 4.2.1.33). Catalysed by 3-isopropylmalate/(R)-2-methylmalate dehydratase large subunit: leuC; 3-isopropylmalate/(R)-2-methylmalate dehydratase small subunit: leuD.
3) (2R,3S)-3-Isopropylmalate <=> 4-Methyl-2-oxopentanoate. (2R,3S)-3-Isopropylmalate + NAD+ <=> (2S)-2-Isopropyl-3-oxosuccinate + NADH + H+ (R04426, EC 1.1.1.85). Catalysed by 3-isopropylmalate dehydrogenase: leuB (K1X11_002035). Then: 4-Methyl-2-oxopentanoate + CO2 <=> (2S)-2-Isopropyl-3-oxosuccinate (R01652). Non-enzymatic.

Reaction sequence 23
1) Pyruvate + Thiamin diphosphate => 2-(alpha-Hydroxyethyl)thiamine diphosphate. Pyruvate + Thiamin diphosphate <=> 2-(alpha-Hydroxyethyl)thiamine diphosphate + CO2 (R00014, EC 1.2.4.1, 2.2.1.6). Catalysed by pyruvate dehydrogenase E1 component subunit alpha: pdhA (K1X11_023155); pyruvate dehydrogenase E1 component subunit beta: K1X11_023150; acetolactate synthase I/III small subunit: ilvN.
2) 2-(alpha-Hydroxyethyl)thiamine diphosphate + Enzyme N6-(lipoyl)lysine <=> [Dihydrolipoyllysine-residue acetyltransferase] S-acetyldihydrolipoyllysine + Thiamin diphosphate (R03270, EC 1.2.4.1). Catalysed by pyruvate dehydrogenase E1 component subunit alpha: pdhA; pyruvate dehydrogenase E1 component subunit beta: K1X11_023150.
3) [Dihydrolipoyllysine-residue acetyltransferase] S-acetyldihydrolipoyllysine => Acetyl-CoA + Enzyme N6-(dihydrolipoyl)lysine. Acetyl-CoA + Enzyme N6-(dihydrolipoyl)lysine <=> CoA + [Dihydrolipoyllysine-residue acetyltransferase] S-acetyldihydrolipoyllysine (R02569, EC 2.3.1.12). Catalysed by pyruvate dehydrogenase E2 component (dihydrolipoyllysine-residue acetyltransferase): K1X11_023145.
- Alternative to steps 1-3: Pyruvate <=> Acetyl-CoA. Pyruvate + CoA + NAD+ <=> Acetyl-CoA + CO2 + NADH + H+ (R00209, EC 1.2.1.104). Catalysed by pyruvate dehydrogenase E1 component subunit alpha: pdhA; pyruvate dehydrogenase E1 component subunit beta: K1X11_023150; dihydrolipoyl dehydrogenase: lpdA; pyruvate dehydrogenase E2 component (dihydrolipoyllysine-residue acetyltransferase): K1X11_023145. Alternatively: 2 Reduced ferredoxin + Acetyl-CoA + CO2 + 2 H+ <=> 2 Oxidized ferredoxin + Pyruvate + CoA (R01196, EC 1.2.7.1, 1.2.7.11). Catalysed by 2-oxoglutarate/2-oxoacid ferredoxin oxidoreductase subunit alpha: K1X11_020620; 2-oxoglutarate/2-oxoacid ferredoxin oxidoreductase subunit beta: K1X11_020615; pyruvate-ferredoxin/flavodoxin oxidoreductase: K1X11_009765. Alternatively: Pyruvate + CoA + Oxidized flavodoxin <=> Acetyl-CoA + CO2 + Reduced flavodoxin (R10866, EC 1.2.8.1). Catalysed by pyruvate-ferredoxin/flavodoxin oxidoreductase: K1X11_009765.
4) Enzyme N6-(dihydrolipoyl)lysine <=> Enzyme N6-(lipoyl)lysine. Reaction R07618 (lpdA), as in step 3 of reaction sequence 12.

Reaction sequence 24 (genes listed for only part of it)
1) D-Glucose 1-phosphate <=> UDP-glucose. UTP + D-Glucose 1-phosphate <=> Diphosphate + UDP-glucose (R00289, EC 2.7.7.9). Catalysed by UTP--glucose-1-phosphate uridylyltransferase: K1X11_019195.
2) UDP-glucose <=> Amylose. Reaction R00292.
3) From the substrate of step 1: D-Glucose 1-phosphate <=> ADP-glucose. ATP + D-Glucose 1-phosphate <=> Diphosphate + ADP-glucose (R00948, EC 2.7.7.27). Catalysed by glucose-1-phosphate adenylyltransferase: K1X11_023290.
4) ADP-glucose <=> Amylose. ADP-glucose + Amylose <=> ADP + Amylose (R02421, EC 2.4.1.21). Catalysed by starch synthase: glgA (K1X11_003295), glgA (K1X11_016445).
5) Amylose <=> Starch (R02110, EC 2.4.1.18). Catalysed by 1,4-alpha-glucan branching enzyme: glgB (K1X11_000790).

Reaction sequence 25
1) Octanoyl-[acp] <=> [Lipoyl-carrier protein E2]-N6-octanoyl-L-lysine. Octanoyl-[acp] + Lipoyl-carrier protein E2 <=> [Lipoyl-carrier protein E2]-N6-octanoyl-L-lysine + Acyl-carrier protein (R12427, EC 2.3.1.181). Catalysed by lipoyl(octanoyl) transferase: lipB (K1X11_022245).
2) [Lipoyl-carrier protein E2]-N6-octanoyl-L-lysine <=> Enzyme N6-(dihydrolipoyl)lysine. [Lipoyl-carrier protein E2]-N6-octanoyl-L-lysine + [Fe-S] cluster scaffold protein carrying a [4Fe-4S]2+ cluster + 2 S-Adenosyl-L-methionine + 2 Reduced [2Fe-2S] ferredoxin + 8 H+ <=> Enzyme N6-(dihydrolipoyl)lysine + [Fe-S] cluster scaffold protein + 2 Hydrogen sulfide + 4 Fe2+ + 2 L-Methionine + 2 5'-Deoxyadenosine + 2 Oxidized [2Fe-2S] ferredoxin (R12423, EC 2.8.1.8). Catalysed by lipoyl synthase: lipA (K1X11_022240).
3) From the substrate of step 1: Octanoyl-[acp] <=> [Glycine cleavage system H]-N6-octanoyl-L-lysine. Octanoyl-[acp] + Glycine cleavage system H <=> [Glycine cleavage system H]-N6-octanoyl-L-lysine + Acyl-carrier protein (R12428, EC 2.3.1.181). Catalysed by lipoyl(octanoyl) transferase: lipB.
4) [Glycine cleavage system H]-N6-octanoyl-L-lysine <=> Dihydrolipoylprotein. [Glycine cleavage system H]-N6-octanoyl-L-lysine + [Fe-S] cluster scaffold protein carrying a [4Fe-4S]2+ cluster + 2 S-Adenosyl-L-methionine + 2 Reduced [2Fe-2S] ferredoxin + 8 H+ <=> Dihydrolipoylprotein + [Fe-S] cluster scaffold protein + 2 Hydrogen sulfide + 4 Fe2+ + 2 L-Methionine + 2 5'-Deoxyadenosine + 2 Oxidized [2Fe-2S] ferredoxin (R12424, EC 2.8.1.8). Catalysed by lipoyl synthase: lipA.

Reaction sequence 26
1) D-Fructose 6-phosphate <=> D-Glucosamine 6-phosphate. L-Glutamine + D-Fructose 6-phosphate <=> L-Glutamate + D-Glucosamine 6-phosphate (R00768, EC 2.6.1.16). Catalysed by glutamine---fructose-6-phosphate transaminase (isomerizing): glmS (K1X11_023285).
2) D-Glucosamine 6-phosphate <=> alpha-D-Glucosamine 1-phosphate. alpha-D-Glucosamine 1-phosphate <=> D-Glucosamine 6-phosphate (R02060, EC 5.4.2.10). Catalysed by phosphoglucosamine mutase: glmM (K1X11_000850).
3) alpha-D-Glucosamine 1-phosphate <=> N-Acetyl-alpha-D-glucosamine 1-phosphate. Acetyl-CoA + alpha-D-Glucosamine 1-phosphate <=> CoA + N-Acetyl-alpha-D-glucosamine 1-phosphate (R05332, EC 2.3.1.157). Catalysed by glucosamine-1-phosphate N-acetyltransferase: K1X11_022495.
4) N-Acetyl-alpha-D-glucosamine 1-phosphate <=> UDP-N-acetyl-alpha-D-glucosamine. UTP + N-Acetyl-alpha-D-glucosamine 1-phosphate <=> Diphosphate + UDP-N-acetyl-alpha-D-glucosamine (R00416, EC 2.7.7.23). Catalysed by UDP-N-acetylglucosamine/UDP-N-acetylgalactosamine diphosphorylase: K1X11_004050.

Reaction sequence 27
1) Dimethylallyl diphosphate + Isopentenyl diphosphate <=> Geranyl diphosphate. Dimethylallyl diphosphate + Isopentenyl diphosphate <=> Diphosphate + Geranyl diphosphate (R01658, EC 2.5.1.1). Catalysed by geranylgeranyl diphosphate synthase, type II: K1X11_000255, K1X11_016765.
2) Geranyl diphosphate + Isopentenyl diphosphate <=> trans,trans-Farnesyl diphosphate. Geranyl diphosphate + Isopentenyl diphosphate <=> Diphosphate + trans,trans-Farnesyl diphosphate (R02003, EC 2.5.1.10). Catalysed by geranylgeranyl diphosphate synthase, type II: K1X11_000255, K1X11_016765.
3) trans,trans-Farnesyl diphosphate + Isopentenyl diphosphate <=> Geranylgeranyl diphosphate. trans,trans-Farnesyl diphosphate + Isopentenyl diphosphate <=> Diphosphate + Geranylgeranyl diphosphate (R02061, EC 2.5.1.29). Catalysed by geranylgeranyl diphosphate synthase, type II: K1X11_000255, K1X11_016765.

Reaction sequence 28
1) L-Glutamate <=> L-Glutamyl 5-phosphate. ATP + L-Glutamate <=> ADP + L-Glutamyl 5-phosphate (R00239, EC 2.7.2.11). Catalysed by glutamate 5-kinase: proB (K1X11_008470).
2) L-Glutamyl 5-phosphate <=> L-Glutamate 5-semialdehyde. L-Glutamate 5-semialdehyde + Orthophosphate + NADP+ <=> L-Glutamyl 5-phosphate + NADPH + H+ (R03313, EC 1.2.1.41). Catalysed by glutamate-5-semialdehyde dehydrogenase: K1X11_019985.
3) L-Glutamate 5-semialdehyde <=> (S)-1-Pyrroline-5-carboxylate. L-Glutamate 5-semialdehyde <=> (S)-1-Pyrroline-5-carboxylate + H2O (R03314). Non-enzymatic.
4) (S)-1-Pyrroline-5-carboxylate <=> L-Proline. L-Proline + NADP+ <=> (S)-1-Pyrroline-5-carboxylate + NADPH + H+ (R01251, EC 1.5.1.2). Catalysed by pyrroline-5-carboxylate reductase: proC (K1X11_006080).

Reaction sequence 29
1) Phosphatidate <=> CDP-diacylglycerol. CTP + Phosphatidate <=> Diphosphate + CDP-diacylglycerol (R01799, EC 2.7.7.41). Catalysed by phosphatidate cytidylyltransferase: K1X11_021455.
2) CDP-diacylglycerol <=> Phosphatidylserine. CDP-diacylglycerol + L-Serine <=> CMP + Phosphatidylserine (R01800, EC 2.7.8.8). Catalysed by CDP-diacylglycerol---serine O-phosphatidyltransferase: pssA (K1X11_014835).
3) Phosphatidylserine <=> Phosphatidylethanolamine. Phosphatidylserine <=> Phosphatidylethanolamine + CO2 (R02055, EC 4.1.1.65). Catalysed by phosphatidylserine decarboxylase: asd (K1X11_017010).

Reaction sequence 30
1) Carbamoyl phosphate + L-Ornithine <=> L-Citrulline. Carbamoyl phosphate + L-Ornithine <=> Orthophosphate + L-Citrulline (R01398, EC 2.1.3.3). Catalysed by ornithine carbamoyltransferase: argF (K1X11_010160).
2) L-Citrulline + L-Aspartate <=> N-(L-Arginino)succinate. ATP + L-Citrulline + L-Aspartate <=> AMP + Diphosphate + N-(L-Arginino)succinate (R01954, EC 6.3.4.5). Catalysed by argininosuccinate synthase: K1X11_010150.
3) N-(L-Arginino)succinate <=> L-Arginine + Fumarate. N-(L-Arginino)succinate <=> Fumarate + L-Arginine (R01086, EC 4.3.2.1). Catalysed by argininosuccinate lyase: argH (K1X11_008750).

Reaction sequence 31
1) L-Serine <=> O-Acetyl-L-serine. L-Serine + Acetyl-CoA <=> O-Acetyl-L-serine + CoA (R00586, EC 2.3.1.30). Catalysed by serine O-acetyltransferase: K1X11_007135.
2) O-Acetyl-L-serine + Hydrogen sulfide <=> L-Cysteine. O-Acetyl-L-serine + Hydrogen sulfide <=> L-Cysteine + Acetate (R00897, EC 2.5.1.47). Catalysed by cysteine synthase: K1X11_015685, K1X11_015695, cysK (K1X11_017095), cysK (K1X11_022365).

Reaction sequence 32 (genes listed for only part of it)
1) D-Ribulose 5-phosphate <=> D-Arabinose 5-phosphate. Reaction R01530.
2) D-Arabinose 5-phosphate <=> 3-Deoxy-D-manno-octulosonate 8-phosphate. 3-Deoxy-D-manno-octulosonate 8-phosphate + Orthophosphate <=> Phosphoenolpyruvate + D-Arabinose 5-phosphate + H2O (R03254, EC 2.5.1.55). Catalysed by 2-dehydro-3-deoxyphosphooctonate aldolase (KDO 8-P synthase): kdsA (K1X11_020030).
3) 3-Deoxy-D-manno-octulosonate 8-phosphate <=> 3-Deoxy-D-manno-octulosonate. Reaction R03350.
4) 3-Deoxy-D-manno-octulosonate <=> CMP-3-deoxy-D-manno-octulosonate. CTP + 3-Deoxy-D-manno-octulosonate <=> Diphosphate + CMP-3-deoxy-D-manno-octulosonate (R03351, EC 2.7.7.38). Catalysed by 3-deoxy-manno-octulosonate cytidylyltransferase (CMP-KDO synthetase): kdsB (K1X11_004830).

Reaction sequence 33
1) Acetyl-CoA <=> Acetyl phosphate. Acetyl-CoA + Orthophosphate <=> CoA + Acetyl phosphate (R00230, EC 2.3.1.8). Catalysed by phosphate acetyltransferase: K1X11_000280; putative phosphotransacetylase: K1X11_022795.
2) Acetyl phosphate <=> Acetate. ATP + Acetate <=> ADP + Acetyl phosphate (R00315, EC 2.7.2.1). Catalysed by acetate kinase: K1X11_022780.

Reaction sequence 34
1) Starch <=> D-Glucose 1-phosphate. Starch + Orthophosphate <=> Amylose + D-Glucose 1-phosphate (R02111, EC 2.4.1.1). Catalysed by glycogen phosphorylase: K1X11_008730; 4-alpha-glucanotransferase: malQ (K1X11_002655), malQ (K1X11_005745); pullulanase: K1X11_000205.
2) D-Glucose 1-phosphate <=> D-Glucose 6-phosphate (R08639, EC 5.4.2.2). Catalysed by phosphoglucomutase: K1X11_004045.

Reaction sequence 35
1) L-Proline <=> (S)-1-Pyrroline-5-carboxylate. L-Proline + Quinone <=> (S)-1-Pyrroline-5-carboxylate + Hydroquinone (R01253, EC 1.5.5.2). Catalysed by RHH-type transcriptional regulator, proline utilization regulon repressor / proline dehydrogenase / delta 1-pyrroline-5-carboxylate dehydrogenase: K1X11_006050.
2) (S)-1-Pyrroline-5-carboxylate <=> L-Glutamate 5-semialdehyde. L-Glutamate 5-semialdehyde <=> (S)-1-Pyrroline-5-carboxylate + H2O (R03314). Non-enzymatic.
3) L-Glutamate 5-semialdehyde <=> L-Glutamate. L-Glutamate 5-semialdehyde + NADP+ + H2O <=> L-Glutamate + NADPH + H+ (R13148, EC 1.2.1.88). Catalysed by RHH-type transcriptional regulator, proline utilization regulon repressor / proline dehydrogenase / delta 1-pyrroline-5-carboxylate dehydrogenase: K1X11_006050.

Reaction sequence 36
1) GDP-mannose <=> GDP-4-dehydro-6-deoxy-D-mannose. GDP-mannose <=> GDP-4-dehydro-6-deoxy-D-mannose + H2O (R00888, EC 4.2.1.47). Catalysed by GDPmannose 4,6-dehydratase: gmd (K1X11_004270), gmd (K1X11_007485).
2) GDP-4-dehydro-6-deoxy-D-mannose <=> GDP-L-fucose. GDP-L-fucose + NADP+ <=> GDP-4-dehydro-6-deoxy-D-mannose + NADPH + H+ (R05692, EC 1.1.1.271). Catalysed by GDP-L-fucose synthase: K1X11_003665, K1X11_007480.

Reaction sequence 37
1) UDP-glucose <=> UDP-glucuronate. UDP-glucose + H2O + 2 NAD+ <=> UDP-glucuronate + 2 NADH + 2 H+ (R00286, EC 1.1.1.22). Catalysed by UDPglucose 6-dehydrogenase: K1X11_003670, K1X11_004370.
2) UDP-glucuronate <=> UDP-D-galacturonate (R01385, EC 5.1.3.6). Catalysed by UDP-glucuronate 4-epimerase: K1X11_004240.

Reaction sequence 38
1) UDP-glucose <=> UDP-alpha-D-galactose (R00291, EC 5.1.3.2). Catalysed by UDP-glucose 4-epimerase: galE (K1X11_002755), K1X11_007805.
2) UDP-alpha-D-galactose <=> UDP-alpha-D-galactofuranose (R00505, EC 5.4.99.9). Catalysed by UDP-galactopyranose mutase: K1X11_003710.

Reaction sequence 39
1) Acetyl-CoA <=> Pyruvate. Reaction R01196 (K1X11_020620, K1X11_020615, K1X11_009765), as in the alternative to steps 1-3 of reaction sequence 23. Alternatively: Reaction R10866 (K1X11_009765), as in the alternative to steps 1-3 of reaction sequence 23.
2) Pyruvate <=> Phosphoenolpyruvate. ATP + Pyruvate + Orthophosphate <=> AMP + Phosphoenolpyruvate + Diphosphate (R00206, EC 2.7.9.1). Catalysed by pyruvate, orthophosphate dikinase: ppdK (K1X11_020910).
3) Phosphoenolpyruvate <=> Oxaloacetate. Orthophosphate + Oxaloacetate <=> H2O + Phosphoenolpyruvate + CO2 (R00345, EC 4.1.1.31). Catalysed by phosphoenolpyruvate carboxylase: K1X11_018845.
- Alternative to steps 2-3: Pyruvate <=> Oxaloacetate. ATP + Pyruvate + HCO3- <=> ADP + Orthophosphate + Oxaloacetate (R00344, EC 6.4.1.1). Catalysed by pyruvate carboxylase: K1X11_014715; pyruvate carboxylase subunit B: K1X11_007470.
4) Oxaloacetate <=> (S)-Malate. Reaction R00342 (K1X11_016900), as in step 7 of reaction sequence 12.
5) (S)-Malate <=> Fumarate. Reaction R01082 (K1X11_018505, fumC), as in step 6 of reaction sequence 12.
6) Fumarate <=> Succinate. Reaction R02164 (K1X11_010045, K1X11_010040, K1X11_010050), as in step 5 of reaction sequence 12.
7) Succinate <=> Succinyl-CoA. Reaction R00405 (sucD, sucC), as in step 4 of reaction sequence 12.
8) Succinyl-CoA <=> 2-Oxoglutarate. Reaction R01197 (K1X11_020620, K1X11_020615), as in the alternative to steps 1-2 of reaction sequence 12.
9) 2-Oxoglutarate <=> Isocitrate. Reaction R00267 (K1X11_001080), as in step 3 of reaction sequence 11.
10) Isocitrate <=> cis-Aconitate. Reaction R01900 (K1X11_023125), as in step 2 of reaction sequence 11.
11) cis-Aconitate <=> Citrate. Reaction R01325 (K1X11_023125), as in step 2 of reaction sequence 11.

Name of this pathway: Metabolic pathways - Actomonas aquatica
KEGG pathway aaqw01100
